One subsystem of LF_bin_16_pep (JianfengLiu1/Biohydrogen_GEMs_iMeta), a genome-scale metabolic model of an organism or community that the file does not name: 64 reactions and 34 genes.
The model file names no subsystems; reactions are grouped by the subsystem or pathway that their identifiers have in BiGG, VMH, KEGG or MetaCyc, so a group may be only a fragment of its pathway.

1. 4-Hydroxy-L-threonine kinase, EC 2.7.1
   4-Hydroxy-L-threonine + ATP -> ADP + H+ + O-Phospho-4-hydroxy-L-threonine  (cytosol)

2. O-Phospho-4-hydroxy-L-threonine:2-oxoglutarate aminotransferase, EC 2.6.1.52
   L-Glutamate + 2-Oxo-3-hydroxy-4-phosphobutanoate <-> 2-Oxoglutarate + O-Phospho-4-hydroxy-L-threonine  (cytosol)

3. 4-(cytidine 5'-diphospho)-2-C-methyl-D-erythritol kinase, EC 2.7.1.148
   4-(cytidine 5'-diphospho)-2-C-methyl-D-erythritol + ATP -> 2-phospho-4-(cytidine 5'-diphospho)-2-C-methyl-D-erythritol + ADP + H+  (cytosol)
   Genes: LF_bin_16_GM001562

4. 2-C-methyl-D-erythritol 2,4-cyclodiphosphate synthase, EC 4.6.1.12
   2-phospho-4-(cytidine 5'-diphospho)-2-C-methyl-D-erythritol -> 2-C-methyl-D-erythritol 2,4-cyclodiphosphate + CMP  (cytosol)
   Genes: LF_bin_16_GM001201

5. 2C-methyl-D-erythritol 2,4 cyclodiphosphate dehydratase
   2-C-methyl-D-erythritol 2,4-cyclodiphosphate + Nicotinamide adenine dinucleotide - reduced -> 1-hydroxy-2-methyl-2-(E)-butenyl 4-diphosphate + H2O + Nicotinamide adenine dinucleotide  (cytosol)

6. 1-hydroxy-2-methyl-2-(E)-butenyl 4-diphosphate reductase (dmpp), EC 1.17.1.2
   1-hydroxy-2-methyl-2-(E)-butenyl 4-diphosphate + H+ + Nicotinamide adenine dinucleotide - reduced -> Dimethylallyl diphosphate + H2O + Nicotinamide adenine dinucleotide  (cytosol)
   Genes: LF_bin_16_GM000431

7. Dimethylallyltranstransferase, EC 2.5.1.1
   Dimethylallyl diphosphate + Isopentenyl diphosphate -> Geranyl diphosphate + Diphosphate  (cytosol)
   Genes: LF_bin_16_GM000432

8. Geranyltranstransferase, EC 2.5.1.10
   Geranyl diphosphate + Isopentenyl diphosphate -> Farnesyl diphosphate + Diphosphate  (cytosol)
   Genes: LF_bin_16_GM000432

9. Octaprenyl pyrophosphate synthase, EC 2.5.1.90
   Farnesyl diphosphate + 5 Isopentenyl diphosphate -> All-trans-Octaprenyl diphosphate + 5 Diphosphate  (cytosol)

10. 1,4-dihydroxy-2-naphthoate octaprenyltransferase
   1,4-Dihydroxy-2-naphthoate + All-trans-Octaprenyl diphosphate -> 2-Demethylmenaquinone 8 + CO2 + H+ + Diphosphate  (cytosol)

11. Undecaprenyl diphosphate synthase, EC 2.5.1.31
   Farnesyl diphosphate + 8 Isopentenyl diphosphate + H+ -> 8 Diphosphate + Undecaprenyl diphosphate  (cytosol)
   Genes: LF_bin_16_GM001014

12. 1-hydroxy-2-methyl-2-(E)-butenyl 4-diphosphate reductase (ipdp), EC 1.17.1.2
   1-hydroxy-2-methyl-2-(E)-butenyl 4-diphosphate + H+ + Nicotinamide adenine dinucleotide - reduced -> H2O + Isopentenyl diphosphate + Nicotinamide adenine dinucleotide  (cytosol)
   Genes: LF_bin_16_GM000431

13. 3,4-Dihydroxy-2-butanone-4-phosphate synthase, EC 4.1.99.12
   D-Ribulose 5-phosphate -> 3,4-dihydroxy-2-butanone 4-phosphate + Formate  (cytosol)
   Genes: LF_bin_16_GM000740 or LF_bin_16_GM001396

14. Riboflavin synthase, EC 2.5.1.78, 2.5.1.9
   4-(1-D-Ribitylamino)-5-aminouracil + 3,4-dihydroxy-2-butanone 4-phosphate -> 6,7-Dimethyl-8-(1-D-ribityl)lumazine + 2 H2O + Phosphate  (cytosol)
   Genes: LF_bin_16_GM000738

15. Riboflavin synthase, EC 2.5.1.9
   2 6,7-Dimethyl-8-(1-D-ribityl)lumazine -> 4-(1-D-Ribitylamino)-5-aminouracil + Riboflavin C17H20N4O6  (cytosol)
   Genes: LF_bin_16_GM000738

16. Riboflavin kinase, EC 2.7.1.26
   ATP + Riboflavin C17H20N4O6 -> ADP + FMN C17H19N4O9P + H+  (cytosol)
   Genes: LF_bin_16_GM000846

17. FMN adenylyltransferase, EC 2.7.7.2
   ATP + FMN C17H19N4O9P + H+ -> Flavin adenine dinucleotide oxidized + Diphosphate  (cytosol)
   Genes: LF_bin_16_GM000846

18. FMN reductase, EC 1.5.1.-, 1.5.1.38, 1.5.1.39
   FMN C17H19N4O9P + H+ + Nicotinamide adenine dinucleotide phosphate - reduced -> Reduced FMN + Nicotinamide adenine dinucleotide phosphate  (cytosol)
   Genes: LF_bin_16_GM001072

19. Erythrose 4-phosphate dehydrogenase, EC 1.2.1.72
   D-Erythrose 4-phosphate + H2O + Nicotinamide adenine dinucleotide <-> 4-Phospho-D-erythronate + 2 H+ + Nicotinamide adenine dinucleotide - reduced  (cytosol)
   Genes: LF_bin_16_GM000665

20. Erythronate 4-phosphate (4per) dehydrogenase, EC 1.1.1.290
   4-Phospho-D-erythronate + Nicotinamide adenine dinucleotide <-> H+ + Nicotinamide adenine dinucleotide - reduced + 2-Oxo-3-hydroxy-4-phosphobutanoate  (cytosol)
   Genes: LF_bin_16_GM000517

21. GDP diphosphokinase, EC 2.7.6.5
   ATP + GDP -> AMP + H+ + Guanosine 3',5'-bis(diphosphate)  (cytosol)
   Genes: LF_bin_16_GM000587

22. Guanosine-3',5'-bis(diphosphate) 3'-diphosphatase, EC 3.1.7.2
   H2O + Guanosine 3',5'-bis(diphosphate) -> GDP + Diphosphate  (cytosol)
   Genes: LF_bin_16_GM000519 or LF_bin_16_GM000587

23. GTP cyclohydrolase I, EC 3.5.4.16
   GTP + H2O -> 2-Amino-4-hydroxy-6-(erythro-1,2,3-trihydroxypropyl)dihydropteridine triphosphate + Formate + H+  (cytosol)
   Genes: LF_bin_16_GM000544

24. Dihydroneopterin triphosphate pyrophosphatase, EC 3.6.1.67
   2-Amino-4-hydroxy-6-(erythro-1,2,3-trihydroxypropyl)dihydropteridine triphosphate + H2O -> Dihydroneopterin monophosphate + H+ + Diphosphate  (cytosol)
   Genes: LF_bin_16_GM000098

25. Dihydroneopterin monophosphate dephosphorylase, EC 3.6.1.-
   Dihydroneopterin monophosphate + H2O -> Dihydroneopterin + Phosphate  (cytosol)

26. Dihydroneopterin aldolase reversible, EC 4.1.2.25
   Dihydroneopterin <-> 6-hydroxymethyl dihydropterin + Glycolaldehyde  (cytosol)
   Genes: LF_bin_16_GM000325

27. 6-hydroxymethyl-dihydropterin pyrophosphokinase, EC 2.7.6.3
   6-hydroxymethyl dihydropterin + ATP -> 6-hydroxymethyl-dihydropterin pyrophosphate + AMP + H+  (cytosol)

28. Dihydropteroate synthase, EC 2.5.1.15
   4-Aminobenzoate + 6-hydroxymethyl-dihydropterin pyrophosphate -> Dihydropteroate + Diphosphate  (cytosol)
   Genes: LF_bin_16_GM001330

29. Dihydrofolate synthase, EC 6.3.2.12, 6.3.2.17
   ATP + Dihydropteroate + L-Glutamate -> ADP + 7,8-Dihydrofolate + H+ + Phosphate  (cytosol)
   Genes: LF_bin_16_GM000806

30. Dihydrofolate reductase, EC 1.5.1.3
   7,8-Dihydrofolate + H+ + Nicotinamide adenine dinucleotide phosphate - reduced <-> Nicotinamide adenine dinucleotide phosphate + 5,6,7,8-Tetrahydrofolate  (cytosol)
   Genes: LF_bin_16_GM001330

31. GTP cyclohydrolase II (25drapp), EC 3.5.4.25
   GTP + 3 H2O -> 2,5-Diamino-6-(ribosylamino)-4-(3H)-pyrimidinone 5'-phosphate + Formate + 2 H+ + Diphosphate  (cytosol)
   Genes: LF_bin_16_GM000740 or LF_bin_16_GM001396

32. Diaminohydroxyphosphoribosylaminopryrimidine deaminase (25drapp), EC 3.5.4.26
   2,5-Diamino-6-(ribosylamino)-4-(3H)-pyrimidinone 5'-phosphate + H2O + H+ -> 5-Amino-6-(5'-phosphoribosylamino)uracil + Ammonium  (cytosol)
   Genes: LF_bin_16_GM000737

33. 5-amino-6-(5-phosphoribosylamino)uracil reductase, EC 1.1.1.193
   5-Amino-6-(5'-phosphoribosylamino)uracil + H+ + Nicotinamide adenine dinucleotide phosphate - reduced -> 5-Amino-6-(5'-phosphoribitylamino)uracil + Nicotinamide adenine dinucleotide phosphate  (cytosol)
   Genes: LF_bin_16_GM000737

34. Pyrimidine phosphatase, EC 3.1.3.-, 3.1.3.104
   5-Amino-6-(5'-phosphoribitylamino)uracil + H2O -> 4-(1-D-Ribitylamino)-5-aminouracil + Phosphate  (cytosol)

35. GTP diphosphokinase, EC 2.7.6.5
   ATP + GTP -> AMP + Guanosine 3'-diphosphate 5'-triphosphate + H+  (cytosol)
   Genes: LF_bin_16_GM000587

36. Guanosine 3'-diphosphate 5'-triphosphate 3'-diphosphatase, EC 3.1.7.2
   Guanosine 3'-diphosphate 5'-triphosphate + H2O -> GTP + Diphosphate  (cytosol)
   Genes: LF_bin_16_GM000519

37. Hydroxymethylpyrimidine kinase (ATP), EC 2.7.1.49
   4-Amino-5-hydroxymethyl-2-methylpyrimidine + ATP -> 4-Amino-2-methyl-5-phosphomethylpyrimidine + ADP + H+  (cytosol)
   Genes: LF_bin_16_GM001186

38. Phosphomethylpyrimidine kinase, EC 2.7.4.7
   4-Amino-2-methyl-5-phosphomethylpyrimidine + ATP -> 2-Methyl-4-amino-5-hydroxymethylpyrimidine diphosphate + ADP  (cytosol)
   Genes: LF_bin_16_GM001186

39. Thiamine-phosphate diphosphorylase, EC 2.5.1.3
   2-Methyl-4-amino-5-hydroxymethylpyrimidine diphosphate + 4-Methyl-5-(2-phosphoethyl)-thiazole + H+ -> Diphosphate + Thiamin monophosphate  (cytosol)
   Genes: LF_bin_16_GM001178 or LF_bin_16_GM001186

40. Thiamine-phosphate kinase, EC 2.7.4.16
   ATP + Thiamin monophosphate -> ADP + Thiamine diphosphate  (cytosol)
   Genes: LF_bin_16_GM000037

41. Acidphosphatase, EC 3.1.3.2
   2 H2O + Thiamine diphosphate -> H+ + 2 Phosphate + Thiamin  (cytosol)

42. NAD kinase, EC 2.7.1.23
   ATP + Nicotinamide adenine dinucleotide -> ADP + H+ + Nicotinamide adenine dinucleotide phosphate  (cytosol)
   Genes: LF_bin_16_GM000813

43. NAD synthase (nh3), EC 6.3.1.5, 6.3.5.1
   ATP + Deamino-NAD+ + Ammonium -> AMP + H+ + Nicotinamide adenine dinucleotide + Diphosphate  (cytosol)
   Genes: LF_bin_16_GM001114

44. Naphthoate synthase, EC 4.1.3.36
   O-Succinylbenzoyl-CoA -> Coenzyme A + 1,4-Dihydroxy-2-naphthoate  (cytosol)

45. PDBL_3
   Dihydroxyacetone phosphate + L-Glutamine + D-Ribulose 5-phosphate -> L-Glutamate + 3 H2O + H+ + Phosphate + Pyridoxal 5'-phosphate  (cytosol)
   Genes: LF_bin_16_GM000259

46. Pyridoxal 5-phosphate synthase, EC 4.3.3.6
   Glyceraldehyde 3-phosphate + L-Glutamine + D-Ribulose 5-phosphate <-> L-Glutamate + 3 H2O + H+ + Phosphate + Pyridoxal 5'-phosphate  (cytosol)
   Genes: LF_bin_16_GM000259

47. D-alanine transaminase
   D-Alanine + Pyridoxal 5'-phosphate -> Pyridoxamine 5'-phosphate + Pyruvate  (cytosol)
   Genes: LF_bin_16_GM000184

48. Pyridoxamine 5'-phosphate oxidase, EC 1.4.3.5
   H2O + O2 + Pyridoxamine 5'-phosphate -> Hydrogen peroxide + Ammonium + Pyridoxal 5'-phosphate  (cytosol)

49. Alanine transaminase
   L-Alanine + Pyridoxal 5'-phosphate -> Pyridoxamine 5'-phosphate + Pyruvate  (cytosol)
   Genes: LF_bin_16_GM000184

50. 1-deoxy-D-xylulose 5-phosphate synthase, EC 2.2.1.7
   Glyceraldehyde 3-phosphate + H+ + Pyruvate -> CO2 + 1-deoxy-D-xylulose 5-phosphate  (cytosol)

51. 1-deoxy-D-xylulose reductoisomerase, EC 1.1.1.267
   1-deoxy-D-xylulose 5-phosphate + H+ + Nicotinamide adenine dinucleotide phosphate - reduced -> 2-C-methyl-D-erythritol 4-phosphate + Nicotinamide adenine dinucleotide phosphate  (cytosol)

52. Thiazole phosphate synthesis
   ATP + L-Cysteine + 1-deoxy-D-xylulose 5-phosphate + L-Tyrosine -> 4-Hydroxy-benzyl alcohol + 4-Methyl-5-(2-phosphoethyl)-thiazole + L-Alanine + AMP + CO2 + H2O + H+ + Diphosphate  (cytosol)
   Genes: LF_bin_16_GM001226

53. PDBL_4
   Dihydroxyacetone phosphate + L-Glutamine + Alpha-D-Ribose 5-phosphate -> L-Glutamate + 3 H2O + H+ + Phosphate + Pyridoxal 5'-phosphate  (cytosol)
   Genes: LF_bin_16_GM000259

54. Pantothenate kinase, EC 2.7.1.33
   ATP + (R)-Pantothenate -> D-4'-Phosphopantothenate + ADP + H+  (cytosol)

55. Phosphopantothenoylcysteine decarboxylase, EC 4.1.1.36
   N-((R)-4-Phosphopantothenoyl)-L-cysteine + H+ -> CO2 + Pantetheine 4'-phosphate  (cytosol)
   Genes: LF_bin_16_GM000084

56. Pantetheine-phosphate adenylyltransferase, EC 2.7.7.3
   ATP + H+ + Pantetheine 4'-phosphate -> Dephospho-CoA + Diphosphate  (cytosol)
   Genes: LF_bin_16_GM000725

57. Quinolinate synthase, EC 2.5.1.72
   Dihydroxyacetone phosphate + Iminoaspartate -> 2 H2O + Phosphate + Quinolinate  (cytosol)
   Genes: LF_bin_16_GM000169

58. Nicotinate-nucleotide diphosphorylase (carboxylating), EC 2.4.2.19
   2 H+ + 5-Phospho-alpha-D-ribose 1-diphosphate + Quinolinate -> CO2 + Nicotinate D-ribonucleotide + Diphosphate  (cytosol)
   Genes: LF_bin_16_GM001494

59. Ribosylnicotinamide kinase, EC 2.7.1.22
   ATP + N Ribosylnicotinamide -> ADP + H+ + NMN  (cytosol)

60. Nicotinamide-nucleotide adenylyltransferase, EC 2.7.7.1, 2.7.7.18
   ATP + H+ + NMN -> Nicotinamide adenine dinucleotide + Diphosphate  (cytosol)
   Genes: LF_bin_16_GM000093

61. Nicotinamide-nucleotide amidase, EC 3.5.1.42
   H2O + NMN -> Ammonium + Nicotinate D-ribonucleotide  (cytosol)
   Genes: LF_bin_16_GM001039

62. Iron-sulfur cluster damage (peroxide, spontaneous)
   2 [4Fe-4S] iron-sulfur cluster + Hydrogen peroxide + 2 H+ -> 2 [3Fe-4S] damaged iron-sulfur cluster + 2 Iron (Fe3+) + 2 H2O  (cytosol)
   Genes: none (spontaneous)

63. Iron-sulfur cluster repair
   [3Fe-4S] damaged iron-sulfur cluster + Fe2+ -> [4Fe-4S] iron-sulfur cluster  (cytosol)

64. Iron-sulfur cluster damage (nitrous oxide, spontaneous)
   2 [4Fe-4S] iron-sulfur cluster + 2 H+ + 2 Nitric oxide -> 2 [3Fe-4S] damaged iron-sulfur cluster + 2 Iron (Fe3+) + H2O + Nitrous oxide  (cytosol)
   Genes: none (spontaneous)

Subsystem: Cofactor and Prosthetic Group Biosynthesis